1009464.3 (emmamglass/bacterialvaginosis_interactions): Starch and sucrose metabolism
Organism: Gardnerella vaginalis HMP9231
13 reactions and 18 genes.
The model file names no subsystems; reactions are grouped by the subsystem or pathway that their identifiers have in BiGG, VMH, KEGG or MetaCyc, so a group may be only a fragment of its pathway.
Gene identifiers with a prefix, such as now:GBF35_11770, appear to be sequence matches in KEGG and can belong to other species.

1. D-Glucoside glucohydrolase (rxn06403_c), EC 3.2.1.21
   D-Glucoside + H2O <-> ROH + D-Glucose  (cytosol)
   Genes: now:GBF35_11770 or noa:BKM31_32915

2. 1,4-beta-D-Glucan glucohydrolase (rxn02696_c), EC 3.2.1.74
   Cellopentaose + H2O <-> D-Glucose + Cellotetraose  (cytosol)

3. Cellobiose Glucohydrolase (rxn33580_c), EC 3.2.1.21
   CELB + H2O <-> 2 beta-D-Glucose  (cytosol)
   Genes: now:GBF35_11770 or noa:BKM31_32915

4. Isomaltose 6-alpha-D-glucanohydrolase (rxn15233_c), EC 3.2.1.10
   Brachiose + H2O <-> beta-D-Glucose + ALPHA-D-GLUCOSE  (cytosol)
   Genes: gvh:HMPREF9231_0082

5. maltose glucohydrolase (rxn32595_c), EC 3.2.1.20
   Maltose + H2O <-> 2 ALPHA-D-GLUCOSE  (cytosol)
   Genes: ane:AN27039_2097 or bfr:BF1397 or riv:Riv7116_2068

6. R06088 (rxn28256_c), EC 3.2.1.20, 3.2.1.26, 3.2.1.48
   H2O + Sucrose <-> FRUCTOSE + ALPHA-D-GLUCOSE  (cytosol)
   Genes: ane:AN27039_2097 or bfr:BF1397 or riv:Riv7116_2068

7. Alpha,Alpha-Trehalose:Orthophosphate Beta-D-Glucosyltransferase (rxn15360_c), EC 2.4.1.64
   beta-D-Glucose 1-phosphate + ALPHA-D-GLUCOSE -> Phosphate + TRHL  (cytosol)
   Genes: tmt:Tmath_0805

8. Maltose alpha-D-glucosylmutase (rxn15226_c), EC 5.4.99.16
   Maltose <-> TRHL  (cytosol)
   Genes: gvh:HMPREF9231_1307

9. 1,4-beta-D-Glucan glucohydrolase (rxn15523_c), EC 3.2.1.74
   Cellohexaose + H2O <-> Cellopentaose + ALPHA-D-GLUCOSE  (cytosol)

10. 1,4-beta-D-Glucan glucohydrolase (rxn15521_c), EC 3.2.1.74
   Celloheptaose + H2O <-> Cellohexaose + ALPHA-D-GLUCOSE  (cytosol)

11. Hexokinase (rxn38344_c), EC 2.7.1.1, 2.7.1.4
   ATP + FRUCTOSE <-> ADP + H+ + 6-O-phosphonato-beta-D-fructofuranose  (cytosol)
   Genes: gvh:HMPREF9231_0350

12. 1,4-alpha-D-Glucan:orthophosphate alpha-D-glucosyltransferase (rxn31426_c), EC 2.4.1.1
   Amylose + Glucose-1-phosphate <-> Starch + Phosphate  (cytosol)
   Genes: gvh:HMPREF9231_0024 or gvh:HMPREF9231_0306 or gvg:HMPREF0421_21227 or gvh:HMPREF9231_0120 or gvh:HMPREF9231_0237 or gvh:HMPREF9231_1311

13. beta-D-Glucose 1-phosphate 1,6-phosphomutase (rxn01967_c), EC 5.4.2.6
   beta-D-Glucose 1-phosphate <-> beta-D-Glucose 6-phosphate  (cytosol)
   Genes: aarg:Aargi30884_05980 or fbu:UJ101_01682 or gvh:HMPREF9231_0274